A KEGG organism pathway
Organism: Sphingorhabdus sp. M41 (Prokaryotes > Bacteria > Alphaproteobacteria > Sphingorhabdus)
Derived from the reference map by orthology, which does not show that the pathway is active here.

Reaction sequence 1 (genes listed for only part of it)
Step 1: D-Erythrose 4-phosphate <=> 4-Phospho-D-erythronate. Reaction R01825. No gene is listed for this step.
Step 2: 4-Phospho-D-erythronate <=> 2-Oxo-3-hydroxy-4-phosphobutanoate. Reaction R04210. No gene is listed for this step.
Step 3: 2-Oxo-3-hydroxy-4-phosphobutanoate <=> O-Phospho-4-hydroxy-L-threonine. O-Phospho-4-hydroxy-L-threonine + 2-Oxoglutarate <=> 2-Oxo-3-hydroxy-4-phosphobutanoate + L-Glutamate (R05085, EC 2.6.1.52). Catalysed by phosphoserine aminotransferase: AZE99_01505.
Step 4: O-Phospho-4-hydroxy-L-threonine => 2-Amino-3-oxo-4-phosphonooxybutyrate. O-Phospho-4-hydroxy-L-threonine + NAD+ <=> 2-Amino-3-oxo-4-phosphonooxybutyrate + NADH + H+ (R05681, EC 1.1.1.262). Catalysed by 4-hydroxythreonine-4-phosphate dehydrogenase: pdxA (AZE99_04990).
Step 5: 2-Amino-3-oxo-4-phosphonooxybutyrate => 3-Amino-2-oxopropyl phosphate. 2-Amino-3-oxo-4-phosphonooxybutyrate <=> 3-Amino-2-oxopropyl phosphate + CO2 (R07406, EC 1.1.1.262). Catalysed by 4-hydroxythreonine-4-phosphate dehydrogenase: pdxA.
Step 6: 3-Amino-2-oxopropyl phosphate => Pyridoxine phosphate. 3-Amino-2-oxopropyl phosphate + 1-Deoxy-D-xylulose 5-phosphate <=> Pyridoxine phosphate + Orthophosphate + 2 H2O (R05838, EC 2.6.99.2). Catalysed by pyridoxine 5-phosphate synthase: AZE99_13230.
Step 7: Pyridoxine phosphate => Pyridoxal phosphate. Pyridoxine phosphate + Oxygen <=> Hydrogen peroxide + Pyridoxal phosphate (R00278, EC 1.4.3.5). Catalysed by pyridoxamine 5'-phosphate oxidase: AZE99_01450.

Further reactions
* O-Phospho-4-hydroxy-L-threonine => 4-Hydroxy-L-threonine. O-Phospho-4-hydroxy-L-threonine + H2O <=> 4-Hydroxy-L-threonine + Orthophosphate (R05086, EC 4.2.3.1). Catalysed by threonine synthase: AZE99_01160, AZE99_13185.
* Pyridoxine <=> Pyridoxal. Pyridoxine + Oxygen <=> Pyridoxal + Hydrogen peroxide (R01711, EC 1.4.3.5). Catalysed by pyridoxamine 5'-phosphate oxidase: AZE99_01450.
* Pyridoxamine phosphate => Pyridoxal phosphate. Pyridoxamine phosphate + H2O + Oxygen <=> Pyridoxal phosphate + Ammonia + Hydrogen peroxide (R00277, EC 1.4.3.5). Catalysed by pyridoxamine 5'-phosphate oxidase: AZE99_01450.
* Pyridoxamine <=> Pyridoxal. Pyridoxamine + H2O + Oxygen <=> Pyridoxal + Ammonia + Hydrogen peroxide (R01710, EC 1.4.3.5). Catalysed by pyridoxamine 5'-phosphate oxidase: AZE99_01450.

The pathway described above: Vitamin B6 metabolism - Sphingorhabdus sp. M41
KEGG pathway sphg00750
Class: Metabolism > Metabolism of cofactors and vitamins
